Alanine and aspartate metabolism in Ruminiclostridium sp KB18
Subsystem of AGORA2 Ruminiclostridium sp KB18, a genome-scale metabolic model of Ruminiclostridium sp KB18, version 2.01. It holds 7 reactions and 10 genes.

- L-alanine <=> D-alanine in the cytosol. Alanine Racemase (EC 5.1.1.1), encoded by A4V00_RS08285.
- 2 D-alanine + ATP => ADP + D-Alanyl-D-alanine + proton + hydrogenphosphate in the cytosol. D-alanine--D-alanine ligase (EC 6.3.2.4), no gene assigned.
- L-aspartate + ATP + L-citrulline => AMP + N(omega)-(L-Arginino)succinate + proton + Diphosphate in the cytosol. Argininosuccinate Synthase (EC 6.3.4.5), encoded by A4V00_RS00575.
- N(omega)-(L-Arginino)succinate <=> L-arginine + Fumarate in the cytosol. Argininosuccinate Lyase (EC 4.3.2.1), encoded by A4V00_RS00565.
- L-aspartate + ATP + L-glutamine + Water => AMP + L-asparagine + L-glutamate + proton + Diphosphate in the cytosol. Asparagine Synthase (Glutamine-Hydrolysing) (EC 6.3.5.4), encoded by A4V00_RS15550 or A4V00_RS19350 or A4V00_RS07935.
- 2-Oxoglutarate + L-aspartate <=> L-glutamate + Oxaloacetate in the cytosol. Aspartate Transaminase (EC 2.6.1.1), encoded by A4V00_RS10005 or A4V00_RS19430 or A4V00_RS13045.
- L-aspartate + ATP + Ammonium => AMP + L-asparagine + proton + Diphosphate in the cytosol. asparagine synthetase (EC 6.3.1.1), encoded by A4V00_RS12050.